One subsystem of AGORA 1.03 Comamonas testosteroni CNB-2, a genome-scale metabolic model of Comamonas testosteroni CNB-2: 4 reactions and 5 genes.

- D-Fructose 1-phosphate <-> Dihydroxyacetone phosphate + D-Glyceraldehyde in the cytosol. D-Fructose 1-Phosphate D-Glyceraldehyde-3-Phosphate-Lyase (EC 4.1.2.13), encoded by g.2973.peg.4276.
- D-Mannose 1-phosphate <-> D-Mannose 6-phosphate in the cytosol. Phosphomannomutase (EC 5.4.2.8), encoded by g.2973.peg.1359.
- D-Mannose 6-phosphate <-> D-Fructose 6-phosphate in the cytosol. Mannose-6-Phosphate Isomerase (EC 5.3.1.8), encoded by g.2973.peg.4609.
- D-glucose <-> D-Fructose in the cytosol. xylose isomerase (EC 5.3.1.5), encoded by g.2973.peg.4902 or g.2973.peg.2500.

Subsystem: Fructose and mannose metabolism